aerobic respiration in an organism or community that the file does not name
Subsystem of combined_model (LewisLabUCSD/celegans_reconciliation), a genome-scale metabolic model of an organism or community that the file does not name. It holds 4 reactions and 55 genes.

- 5 H+ [mitochondrion] + Ubiquinone-9 [mitochondrion] + NADH [mitochondrion] → ubiquinol-9 [mitochondrion] + NAD+ [mitochondrion] + 4 H+ [cytosol]. NADH dehydrogenase (ubiquinone 9) (EC 1.6.5.3), encoded by nuo-4 and Y53G8AL.2 and nduf-6 and Y63D3A.7 and T20H4.5 and C16A3.5 and Y56A3A.19 and nduf-2.2 and C18E9.4 and Y54F10AM.5 and B0491.5 and F16B4.6 and nduf-5 and Y71H2AM.4 and nuo-3 and lpd-5 and F59C6.5 and nuo-5 and W01A8.4 and ND6 and ND5 and ND4 and ND4L and ND3 and ND2 and ND1 and F53F4.10 and gas-1 and nduf-7 and C34B2.8 and nuo-1 and D2030.4 and F44G4.2 and Y94H6A.8 and C50B8.3 and C33A12.1.
- 5 H+ [mitochondrion] + Ubiquinone-8 [mitochondrion] + NADH [mitochondrion] → ubiquinol-8 [mitochondrion] + NAD+ [mitochondrion] + 4 H+ [cytosol]. NADH dehydrogenase (ubiquinone 8) (EC 1.6.5.3), encoded by nuo-4 and Y53G8AL.2 and nduf-6 and Y63D3A.7 and T20H4.5 and C16A3.5 and Y56A3A.19 and nduf-2.2 and C18E9.4 and Y54F10AM.5 and B0491.5 and F16B4.6 and nduf-5 and Y71H2AM.4 and nuo-3 and lpd-5 and F59C6.5 and nuo-5 and W01A8.4 and ND6 and ND5 and ND4 and ND4L and ND3 and ND2 and ND1 and F53F4.10 and gas-1 and nduf-7 and C34B2.8 and nuo-1 and D2030.4 and F44G4.2 and Y94H6A.8 and C50B8.3 and C33A12.1.
- 8 H+ [mitochondrion] + O2 [mitochondrion] + 4 reduced cytochrome c [mitochondrion] → 2 H2O [mitochondrion] + 4 H+ [cytosol] + 4 oxidized cytochrome c [mitochondrion]. Cytochrome-c oxidase (EC 1.9.3.1), encoded by Y71H2AM.5 and cco-2 and W09C5.8 and F29C4.2 and cco-1 and F26E4.6 and COX3 and COX2 and COX1 and tag-174. LOCUS:_Y71H2AM.5
- 2 H+ [mitochondrion] + ubiquinol-9 [mitochondrion] + 2 oxidized cytochrome c [mitochondrion] → Ubiquinone-9 [mitochondrion] + 4 H+ [cytosol] + 2 reduced cytochrome c [mitochondrion]. RXN909_10_m (EC 1.10.2.2), encoded by F45H10.2 and T02H6.11 and ucr-2.2 and ucr-1 and cyc-1 and ctb-1 and isp-1 and T27E9.2 and R07E4.3. LOCUS:_F45H10.2

Genes: Y71H2AM.5, cco-2, W09C5.8, F29C4.2, cco-1, F26E4.6, COX3, COX2, COX1, tag-174, F45H10.2, T02H6.11, ucr-2.2, ucr-1, cyc-1, ctb-1, isp-1, T27E9.2, R07E4.3, nuo-4, Y53G8AL.2, nduf-6, Y63D3A.7, T20H4.5, C16A3.5, Y56A3A.19, nduf-2.2, C18E9.4, Y54F10AM.5, B0491.5, F16B4.6, nduf-5, Y71H2AM.4, nuo-3, lpd-5, F59C6.5, nuo-5, W01A8.4, ND6, ND5, ND4, ND4L, ND3, ND2, ND1, F53F4.10, gas-1, nduf-7, C34B2.8, nuo-1, D2030.4, F44G4.2, Y94H6A.8, C50B8.3, C33A12.1